Results_151012_ethanol_0.25_iMM904_NADcorrected_1127_FTHFLm_YPEtoh (tlawrence3/Tasmanian-Devil): Tryptophan metabolism
Organism: Saccharomyces cerevisiae S288C
8 reactions and 8 genes.
The model file names no subsystems; reactions are grouped by the subsystem or pathway that their identifiers have in BiGG, VMH, KEGG or MetaCyc, so a group may be only a fragment of its pathway.

1. Acetyl CoA C acetyltransferase  mitochondrial (R_ACACT1m), EC 2.3.1.9
   2 Acetyl_CoA => Acetoacetyl_CoA + Coenzyme_A  (mitochondrion)
   Genes: ERG10 [YPL028W]

2. L Tryptophanoxygen 2 3 oxidoreductase  decyclizing (R_TRPO2), EC 1.13.11.11, 1.13.11.52
   O2 + L_Tryptophan => L_Formylkynurenine  (cytosol)
   Genes: BNA2 [YJR078W]

3. N Formyl L kynurenine amidohydrolase (R_FKYNH), EC 3.5.1.9
   L_Formylkynurenine + H2O => L_Kynurenine + Formate + H  (cytosol)
   Genes: BNA7 [YDR428C]

4. Kynurenine 3 monooxygenase (R_KYN3OX), EC 1.14.13.9
   L_Kynurenine + H + Nicotinamide adenine dinucleotide phosphate reduced + O2 => H2O + 3 Hydroxy L kynurenine + Nicotinamide adenine dinucleotide phosphate  (cytosol)
   Genes: BNA4 [YBL098W]

5. 3 Hydroxy L kynurenine hydrolase (R_HKYNH), EC 3.7.1.3
   H2O + 3 Hydroxy L kynurenine => 3_Hydroxyanthranilate + L_Alanine  (cytosol)
   Genes: BNA5 [YLR231C]

6. 3 hydroxyanthranilate 3 4 dioxygenase (R_3HAO), EC 1.13.11.6
   3_Hydroxyanthranilate + O2 => 2 Amino 3 carboxymuconate semialdehyde + H  (cytosol)
   Genes: BNA1 [YJR025C]

7. Quinolinate Synthase  Eukaryotic (R_QUILSYN)
   2 Amino 3 carboxymuconate semialdehyde => H2O + H + Quinolinate  (cytosol)

8. Tryptophan transaminase (R_TRPTA), EC 2.6.1.27
   2_Oxoglutarate + L_Tryptophan <=> L_Glutamate + Indolepyruvate  (cytosol)
   Genes: ARO8 [YGL202W] or ARO9 [YHR137W]